S96_minglc_871_04-11-2021 (andreas-wagner-uzh/community-assembly-2022): Pyruvate metabolism
Organism: an organism or community that the file does not name
9 reactions.
The model file names no subsystems; reactions are grouped by the subsystem or pathway that their identifiers have in BiGG, VMH, KEGG or MetaCyc, so a group may be only a fragment of its pathway.

- enol-Oxaloacetate <-> H2O + 2-Butynedioic acid in the cytosol. 2-Hydroxyethylenedicarboxylate hydro-lyase, no gene assigned.
- lac-L <-> lac-D in the cytosol. LacR, no gene assigned.
- H2O + NAD + lald-D <-> NADH + H+ + lac-D in the cytosol. (R)-Lactaldehyde:NAD+ 2-oxidoreductase, no gene assigned.
- FAD + L-Malate <-> Oxaloacetate + fadh2 in the cytosol. (S)-Malate:(acceptor) oxidoreductase, no gene assigned.
- O2 + lac-L -> H2O + CO2 + Acetate in the cytosol. (S)-Lactate:oxygen 2-oxidoreductase(decarboxylating), no gene assigned.
- ATP + Acetate <-> PPi + Acetyl adenylate in the cytosol. Acetate:CoA ligase (AMP-forming), no gene assigned.
- CoA + Acetyl adenylate <-> AMP + Acetyl-CoA in the cytosol. Acetyl adenylate:CoA ligase (AMP-forming), no gene assigned.
- Acetyl-CoA + ppa <-> Acetate + Propionyl-CoA in the cytosol. Acetyl-CoA:propanoate CoA-transferase, no gene assigned.
- H2O + NAD + mthgxl -> NADH + Pyruvate + H+ in the cytosol. Pyruvaldehyde:NAD+ oxidoreductase, no gene assigned.